Lactobacillus_salivarius (ChildrenGutMicrobialGEMs): Glycerolipid metabolism
Organism: Ligilactobacillus salivarius
3 reactions.

1. Glycerol:NAD+ oxidoreductase, EC 1.1.1.6
   NAD + Glycerol <-> H+ + NADH + Glycerone  (cyrosol)

2. Glycerol:NAD+ oxidoreductase, EC 1.1.1.-
   NAD + Glycerol <-> H+ + NADH + D-Glyceraldehyde  (cyrosol)

3. ATP:glycerol 3-phosphotransferase, EC 2.7.1.30
   ATP + Glycerol <-> ADP + Glycerol-3-phosphate  (cyrosol)